One subsystem of model_Formicicum_BIT2 (pg42876/Formicicum_project), a genome-scale metabolic model of an organism or community that the file does not name: 11 reactions.
The model file names no subsystems; reactions are grouped by the subsystem or pathway that their identifiers have in BiGG, VMH, KEGG or MetaCyc, so a group may be only a fragment of its pathway.

- L Ectoine [periplasm] + ATP [cytosol] + H2O [cytosol] -> H+ [cytosol] + L Ectoine [cytosol] + Phosphate [cytosol] + ADP [cytosol]. atp_c + h2o_c + ecto__L_p → adp_c + h_c + pi_c + ecto__L_c, no gene assigned.
- ATP [cytosol] + H2O [cytosol] + D-Ornithine [periplasm] -> H+ [cytosol] + Phosphate [cytosol] + ADP [cytosol] + D-Ornithine [cytosol]. atp_c + h2o_c + orn__D_p → adp_c + h_c + pi_c + orn__D_c, no gene assigned.
- Dimethyl sulfone [periplasm] + ATP [cytosol] + H2O [cytosol] -> H+ [cytosol] + Dimethyl sulfone [cytosol] + Phosphate [cytosol] + ADP [cytosol]. atp_c + h2o_c + dmso2_p → adp_c + h_c + pi_c + dmso2_c, no gene assigned.
- Diphosphate [periplasm] + ATP [cytosol] + H2O [cytosol] -> Diphosphate [cytosol] + H+ [cytosol] + Phosphate [cytosol] + ADP [cytosol]. atp_c + h2o_c + ppi_p → adp_c + h_c + pi_c + ppi_c, no gene assigned.
- Pentanesulfonate [periplasm] + ATP [cytosol] + H2O [cytosol] -> H+ [cytosol] + Pentanesulfonate [cytosol] + Phosphate [cytosol] + ADP [cytosol]. atp_c + h2o_c + pentso3_p → adp_c + h_c + pi_c + pentso3_c, no gene assigned.
- D Valine [periplasm] + ATP [cytosol] + H2O [cytosol] -> H+ [cytosol] + Phosphate [cytosol] + D Valine [cytosol] + ADP [cytosol]. atp_c + h2o_c + val__D_p → adp_c + h_c + pi_c + val__D_c, no gene assigned.
- ATP [cytosol] + H2O [cytosol] + Urea [periplasm] -> H+ [cytosol] + Urea [cytosol] + Phosphate [cytosol] + ADP [cytosol]. atp_c + h2o_c + urea_p → adp_c + h_c + pi_c + urea_c, no gene assigned.
- ATP [cytosol] + H2O [cytosol] + 5-Aminopentanoate [periplasm] -> H+ [cytosol] + 5-Aminopentanoate [cytosol] + Phosphate [cytosol] + ADP [cytosol]. atp_c + h2o_c + 5aptn_p → adp_c + h_c + pi_c + 5aptn_c, no gene assigned.
- Choline sulfate [periplasm] + ATP [cytosol] + H2O [cytosol] -> H+ [cytosol] + Choline sulfate [cytosol] + Phosphate [cytosol] + ADP [cytosol]. atp_c + h2o_c + chols_p → adp_c + h_c + pi_c + chols_c, no gene assigned.
- ATP [cytosol] + H2O [cytosol] + Siroheme [periplasm] -> H+ [cytosol] + Siroheme [cytosol] + Phosphate [cytosol] + ADP [cytosol]. atp_c + h2o_c + sheme_p → adp_c + h_c + pi_c + sheme_c, no gene assigned.
- D-Lysine [periplasm] + ATP [cytosol] + H2O [cytosol] -> H+ [cytosol] + D-Lysine [cytosol] + Phosphate [cytosol] + ADP [cytosol]. atp_c + h2o_c + lys__D_p → adp_c + h_c + pi_c + lys__D_c, no gene assigned.

Subsystem: Transport, ABC system